Tetracycline biosynthesis in Plasmodium falciparum (isolate Dd2)
Subsystem of Path2Models BMID000000141165, a genome-scale metabolic model of Plasmodium falciparum (isolate Dd2). It holds 1 reaction and 1 gene.
The model assigns no subsystems; reactions are grouped by the KEGG pathway of their KEGG reaction, so a group may be only a fragment of its pathway. Arrows are two-way because the pipeline did not curate directions.

- H(+) + malonyl-CoA(5-) + ADP + phosphate <-> acetyl-CoA(4-) + ATP + bicarbonate in the intracellular. Acetyl-CoA:carbon-dioxide ligase (ADP-forming) (EC 6.4.1.2), encoded by PFDG_02111.